Transport, periplasmatic in Escherichia coli TA271 (part 1 of 6)
Subsystem of AGORA2 Escherichia coli TA271, a genome-scale metabolic model of Escherichia coli TA271, version 2.01. It holds 1133 reactions.

reaction | equation | compartment | EC | gene rule | PMID
15DAPtex: 1,5-Diaminopentane diffusion extracellular to periplasm | 1,5-Diaminopentane [extracellular space] ⇌ 1,5-Diaminopentane [periplasm] | several | - | - | -
CADVtpp: Lysine/Cadaverine antiporter, periplasmatic | 1,5-Diaminopentane [cytosol] + H+ [periplasm] + L-lysine [periplasm] ⇌ 1,5-Diaminopentane [periplasm] + H+ [cytosol] + L-lysine [cytosol] | several | - | - | -
LYSt2rpp: L-lysine reversible transport via proton symport, periplasmatic | H+ [periplasm] + L-lysine [periplasm] ⇌ H+ [cytosol] + L-lysine [cytosol] | several | - | - | -
LYSt3pp: L-lysine transport out via proton antiport (cytoplasm to extracellular), periplasmatic | H+ [periplasm] + L-lysine [cytosol] → H+ [cytosol] + L-lysine [periplasm] | several | - | - | -
LYS_Ltex: L-lysine diffusion extracellular to periplasm | L-lysine [extracellular space] ⇌ L-lysine [periplasm] | several | - | - | -
15DAPtpp: 1,5-Diaminopentane (cadaverine) export, periplasmatic | 1,5-Diaminopentane [cytosol] → 1,5-Diaminopentane [periplasm] | several | - | - | -
1HIBUPGLU_Stex: 1-hydroxy S-ibuprofen-glucuronide diffusion extracellular to periplasm | 1-hydroxy S-ibuprofen-glucuronide [extracellular space] ⇌ 1-hydroxy S-ibuprofen-glucuronide [periplasm] | several | - | - | -
1HIBUPGLU_St2pp: Glucuronate transport in via proton symport (in),1-hydroxy S-ibuprofen-glucuronide, periplasmatic | 1-hydroxy S-ibuprofen-glucuronide [periplasm] + H+ [periplasm] → 1-hydroxy S-ibuprofen-glucuronide [cytosol] + H+ [cytosol] | several | - | - | -
1HIBUP_Stepp: beta-glucuronidase reaction product export,1-hydroxy S-ibuprofen, periplasmatic | 1-hydroxy S-ibuprofen [cytosol] → 1-hydroxy S-ibuprofen [periplasm] | several | - | - | -
1HIBUP_Stex: 1-hydroxy S-ibuprofen diffusion extracellular to periplasm | 1-hydroxy S-ibuprofen [extracellular space] ⇌ 1-hydroxy S-ibuprofen [periplasm] | several | - | - | -
1HMDGLUCtex: 1-OH-midazolam-glucuronide diffusion extracellular to periplasm | 1-OH-midazolam-glucuronide [extracellular space] ⇌ 1-OH-midazolam-glucuronide [periplasm] | several | - | - | -
1HMDGLUCt2pp: Glucuronate transport in via proton symport 1-OH-midazolam-glucuronide, periplasmatic | 1-OH-midazolam-glucuronide [periplasm] + H+ [periplasm] → 1-OH-midazolam-glucuronide [cytosol] + H+ [cytosol] | several | - | - | -
1OHMDZtepp: beta-glucuronidase reaction product export 1-OH-midazolam, periplasmatic | 1-OH-midazolam [cytosol] → 1-OH-midazolam [periplasm] | several | - | - | -
1OHMDZtex: 1-OH-midazolam diffusion extracellular to periplasm | 1-OH-midazolam [extracellular space] ⇌ 1-OH-midazolam [periplasm] | several | - | - | -
2DDGLCNtex: 2-Dehydro-3-deoxy-D-gluconate diffusion extracellular to periplasm | 2-Dehydro-3-deoxy-D-gluconate [extracellular space] ⇌ 2-Dehydro-3-deoxy-D-gluconate [periplasm] | several | - | - | -
DDGLCNt2rpp: 2-dehydro-3-deoxy-D-gluconate transport via proton symport, reversible, periplasmatic | 2-Dehydro-3-deoxy-D-gluconate [periplasm] + H+ [periplasm] ⇌ 2-Dehydro-3-deoxy-D-gluconate [cytosol] + H+ [cytosol] | several | - | - | -
2DMMQ8tex: 2-Demethylmenaquinone 8 diffusion extracellular to periplasm | 2-Demethylmenaquinone 8 [extracellular space] ⇌ 2-Demethylmenaquinone 8 [periplasm] | several | - | - | -
2DMMQ8abcpp: 2-Demethylmenaquinone 8 uptake via ABC transporter, periplasmatic | 2-Demethylmenaquinone 8 [periplasm] + ATP [cytosol] + H2O [cytosol] → 2-Demethylmenaquinone 8 [cytosol] + ADP [cytosol] + H+ [cytosol] + phosphate [cytosol] | several | - | - | -
2HATVACIDGLUCtex: 2-hydroxy-atorvastatin-acyl-glucuronide diffusion extracellular to periplasm | 2-hydroxy-atorvastatin-acyl-glucuronide [extracellular space] ⇌ 2-hydroxy-atorvastatin-acyl-glucuronide [periplasm] | several | - | - | -
2HATVACIDGLUCt2pp: Glucuronate transport in via proton symport 2-hydroxy-atorvastatin-acyl-glucuronide, periplasmatic | 2-hydroxy-atorvastatin-acyl-glucuronide [periplasm] + H+ [periplasm] → 2-hydroxy-atorvastatin-acyl-glucuronide [cytosol] + H+ [cytosol] | several | - | - | -
2HATVACIDtepp: beta-glucuronidase reaction product export 2-hydroxy-atorvastatin-acid / ortho-hydroxy-atorvastatin acid, periplasmatic | 2-hydroxy-atorvastatin-acid / ortho-hydroxy-atorvastatin acid [cytosol] → 2-hydroxy-atorvastatin-acid / ortho-hydroxy-atorvastatin acid [periplasm] | several | - | - | -
2HATVACIDtex: 2-hydroxy-atorvastatin-acid / ortho-hydroxy-atorvastatin acid diffusion extracellular to periplasm | 2-hydroxy-atorvastatin-acid / ortho-hydroxy-atorvastatin acid [extracellular space] ⇌ 2-hydroxy-atorvastatin-acid / ortho-hydroxy-atorvastatin acid [periplasm] | several | - | - | -
2HATVLACGLUCtex: 2-hydroxy-atorvastatin-lactone-glucuronide diffusion extracellular to periplasm | 2-hydroxy-atorvastatin-lactone-glucuronide [extracellular space] ⇌ 2-hydroxy-atorvastatin-lactone-glucuronide [periplasm] | several | - | - | -
2HATVLACGLUCt2pp: Glucuronate transport in via proton symport 2-hydroxy-atorvastatin-lactone-glucuronide, periplasmatic | 2-hydroxy-atorvastatin-lactone-glucuronide [periplasm] + H+ [periplasm] → 2-hydroxy-atorvastatin-lactone-glucuronide [cytosol] + H+ [cytosol] | several | - | - | -
2HATVLACtepp: beta-glucuronidase reaction product export 2-hydroxy-atorvastatin-lactone / ortho-hydroxy-atorvastatin lactone, periplasmatic | 2-hydroxy-atorvastatin-lactone / ortho-hydroxy-atorvastatin lactone [cytosol] → 2-hydroxy-atorvastatin-lactone / ortho-hydroxy-atorvastatin lactone [periplasm] | several | - | - | -
2HATVLACtex: 2-hydroxy-atorvastatin-lactone / ortho-hydroxy-atorvastatin lactone diffusion extracellular to periplasm | 2-hydroxy-atorvastatin-lactone / ortho-hydroxy-atorvastatin lactone [extracellular space] ⇌ 2-hydroxy-atorvastatin-lactone / ortho-hydroxy-atorvastatin lactone [periplasm] | several | - | - | -
2HIBUPGLU_Stex: 2-hydroxy S-ibuprofen-glucuronide diffusion extracellular to periplasm | 2-hydroxy S-ibuprofen-glucuronide [extracellular space] ⇌ 2-hydroxy S-ibuprofen-glucuronide [periplasm] | several | - | - | -
2HIBUPGLU_St2pp: Glucuronate transport in via proton symport (in),2-hydroxy S-ibuprofen-glucuronide, periplasmatic | 2-hydroxy S-ibuprofen-glucuronide [periplasm] + H+ [periplasm] → 2-hydroxy S-ibuprofen-glucuronide [cytosol] + H+ [cytosol] | several | - | - | -
2HIBUP_Stepp: beta-glucuronidase reaction product export,2-hydroxy-S-ibuprofen, periplasmatic | 2-hydroxy-S-ibuprofen [cytosol] → 2-hydroxy-S-ibuprofen [periplasm] | several | - | - | -
2HIBUP_Stex: 2-hydroxy-S-ibuprofen diffusion extracellular to periplasm | 2-hydroxy-S-ibuprofen [extracellular space] ⇌ 2-hydroxy-S-ibuprofen [periplasm] | several | - | - | -
2OBUTtex: 2-Oxobutanoate diffusion extracellular to periplasm | 2-Oxobutanoate [extracellular space] ⇌ 2-Oxobutanoate [periplasm] | several | - | - | -
2OBUTt2rpp: 2-Oxobutanoate transport via proton symport, reversible, periplasmatic | 2-Oxobutanoate [periplasm] + H+ [periplasm] ⇌ 2-Oxobutanoate [cytosol] + H+ [cytosol] | several | - | - | -
2OH_CBZ_GLCtex: 2-Hydroxy Carbamazepine Glucuronide diffusion extracellular to periplasm | 2-Hydroxy Carbamazepine Glucuronide [extracellular space] ⇌ 2-Hydroxy Carbamazepine Glucuronide [periplasm] | several | - | - | -
2OH_CBZ_GLCt2pp: Glucuronate transport in via proton symport 2-Hydroxy Carbamazepine Glucuronide, periplasmatic | 2-Hydroxy Carbamazepine Glucuronide [periplasm] + H+ [periplasm] → 2-Hydroxy Carbamazepine Glucuronide [cytosol] + H+ [cytosol] | several | - | - | -
2OH_CBZtepp: beta-glucuronidase reaction product export 2-Hydroxycarbamazepine, periplasmatic | 2-Hydroxycarbamazepine [cytosol] → 2-Hydroxycarbamazepine [periplasm] | several | - | - | -
2OH_CBZtex: 2-Hydroxycarbamazepine diffusion extracellular to periplasm | 2-Hydroxycarbamazepine [extracellular space] ⇌ 2-Hydroxycarbamazepine [periplasm] | several | - | - | -
2OH_MTZ_GLCtex: 2-Hydroxymetronidazole Glucuronide diffusion extracellular to periplasm | 2-Hydroxymetronidazole Glucuronide [extracellular space] ⇌ 2-Hydroxymetronidazole Glucuronide [periplasm] | several | - | - | -
2OH_MTZ_GLCt2pp: Glucuronate transport in via proton symport 2-Hydroxymetronidazole Glucuronide, periplasmatic | 2-Hydroxymetronidazole Glucuronide [periplasm] + H+ [periplasm] → 2-Hydroxymetronidazole Glucuronide [cytosol] + H+ [cytosol] | several | - | - | -
2OH_MTZtepp: beta-glucuronidase reaction product export 2-Hydroxymetronidazole, periplasmatic | 2-Hydroxymetronidazole [cytosol] → 2-Hydroxymetronidazole [periplasm] | several | - | - | -
2OH_MTZtex: 2-Hydroxymetronidazole diffusion extracellular to periplasm | 2-Hydroxymetronidazole [extracellular space] ⇌ 2-Hydroxymetronidazole [periplasm] | several | - | - | -
34DHPHAtex: (3,4-dihydroxyphenyl)acetate diffusion extracellular to periplasm | (3,4-dihydroxyphenyl)acetate [extracellular space] ⇌ (3,4-dihydroxyphenyl)acetate [periplasm] | several | - | - | -
34DHPHAt2rpp: (3,4-dihydroxyphenyl)acetate transport in via proton symport reversible, periplasmatic | (3,4-dihydroxyphenyl)acetate [periplasm] + H+ [periplasm] ⇌ (3,4-dihydroxyphenyl)acetate [cytosol] + H+ [cytosol] | several | - | - | -
3HIBUPGLU_Stex: 3-hydroxy S-ibuprofen-glucuronide diffusion extracellular to periplasm | 3-hydroxy S-ibuprofen-glucuronide [extracellular space] ⇌ 3-hydroxy S-ibuprofen-glucuronide [periplasm] | several | - | - | -
3HIBUPGLU_St2pp: Glucuronate transport in via proton symport (in),3-hydroxy S-ibuprofen-glucuronide, periplasmatic | 3-hydroxy S-ibuprofen-glucuronide [periplasm] + H+ [periplasm] → 3-hydroxy S-ibuprofen-glucuronide [cytosol] + H+ [cytosol] | several | - | - | -
3HIBUP_Stepp: beta-glucuronidase reaction product export,3-hydroxy S-ibuprofen, periplasmatic | 3-hydroxy S-ibuprofen [cytosol] → 3-hydroxy S-ibuprofen [periplasm] | several | - | - | -
3HIBUP_Stex: 3-hydroxy S-ibuprofen diffusion extracellular to periplasm | 3-hydroxy S-ibuprofen [extracellular space] ⇌ 3-hydroxy S-ibuprofen [periplasm] | several | - | - | -
3MEACMPtepp: beta-glucuronidase reaction product export 3-methoxy-acetaminophen, periplasmatic | 3-methoxy-acetaminophen [cytosol] → 3-methoxy-acetaminophen [periplasm] | several | - | - | -
3MEACMPtex: 3-methoxy-acetaminophen diffusion extracellular to periplasm | 3-methoxy-acetaminophen [extracellular space] ⇌ 3-methoxy-acetaminophen [periplasm] | several | - | - | -
3OH_CBZ_GLCtex: 3-Hydroxy Carbamazepine Glucuronide diffusion extracellular to periplasm | 3-Hydroxy Carbamazepine Glucuronide [extracellular space] ⇌ 3-Hydroxy Carbamazepine Glucuronide [periplasm] | several | - | - | -
3OH_CBZ_GLCt2pp: Glucuronate transport in via proton symport 3-Hydroxy Carbamazepine Glucuronide, periplasmatic | 3-Hydroxy Carbamazepine Glucuronide [periplasm] + H+ [periplasm] → 3-Hydroxy Carbamazepine Glucuronide [cytosol] + H+ [cytosol] | several | - | - | -
3OH_CBZtepp: beta-glucuronidase reaction product export 3-Hydroxycarbamazepine, periplasmatic | 3-Hydroxycarbamazepine [cytosol] → 3-Hydroxycarbamazepine [periplasm] | several | - | - | -
3OH_CBZtex: 3-Hydroxycarbamazepine diffusion extracellular to periplasm | 3-Hydroxycarbamazepine [extracellular space] ⇌ 3-Hydroxycarbamazepine [periplasm] | several | - | - | -
3OH_DLOR_GLCtex: 3-Hydroxydesloratadine Glucuronide diffusion extracellular to periplasm | 3-Hydroxydesloratadine Glucuronide [extracellular space] ⇌ 3-Hydroxydesloratadine Glucuronide [periplasm] | several | - | - | -
3OH_DLOR_GLCt2pp: Glucuronate transport in via proton symport 3-Hydroxydesloratadine Glucuronide, periplasmatic | 3-Hydroxydesloratadine Glucuronide [periplasm] + H+ [periplasm] → 3-Hydroxydesloratadine Glucuronide [cytosol] + H+ [cytosol] | several | - | - | -
3OH_DLORtepp: beta-glucuronidase reaction product export 3-Hydroxydesloratadine, periplasmatic | 3-Hydroxydesloratadine [cytosol] → 3-Hydroxydesloratadine [periplasm] | several | - | - | -
3OH_DLORtex: 3-Hydroxydesloratadine diffusion extracellular to periplasm | 3-Hydroxydesloratadine [extracellular space] ⇌ 3-Hydroxydesloratadine [periplasm] | several | - | - | -
3OH_MDEA_GLCtex: 3-Hydroxy N-Desethylamiodarone Glucuronide (3-Hydroxy_MDEA_Glc) (M15) diffusion extracellular to periplasm | 3-Hydroxy N-Desethylamiodarone Glucuronide (3-Hydroxy_MDEA_Glc) (M15) [extracellular space] ⇌ 3-Hydroxy N-Desethylamiodarone Glucuronide (3-Hydroxy_MDEA_Glc) (M15) [periplasm] | several | - | - | -
3OH_MDEA_GLCt2pp: Glucuronate transport in via proton symport 3-Hydroxy N-Desethylamiodarone Glucuronide (3-Hydroxy_MDEA_Glc) (M15), periplasmatic | 3-Hydroxy N-Desethylamiodarone Glucuronide (3-Hydroxy_MDEA_Glc) (M15) [periplasm] + H+ [periplasm] → 3-Hydroxy N-Desethylamiodarone Glucuronide (3-Hydroxy_MDEA_Glc) (M15) [cytosol] + H+ [cytosol] | several | - | - | -
3OH_MDEAtepp: beta-glucuronidase reaction product export 3-Hydroxy N-Desethylamiodarone (3-Hydroxy_MDEA) (M8), periplasmatic | 3-Hydroxy N-Desethylamiodarone (3-Hydroxy_MDEA) (M8) [cytosol] → 3-Hydroxy N-Desethylamiodarone (3-Hydroxy_MDEA) (M8) [periplasm] | several | - | - | -
3OH_MDEAtex: 3-Hydroxy N-Desethylamiodarone (3-Hydroxy_MDEA) (M8) diffusion extracellular to periplasm | 3-Hydroxy N-Desethylamiodarone (3-Hydroxy_MDEA) (M8) [extracellular space] ⇌ 3-Hydroxy N-Desethylamiodarone (3-Hydroxy_MDEA) (M8) [periplasm] | several | - | - | -
3OH_MXN_GLCtex: 3-Hydroxymorphinan O-Glucuronide diffusion extracellular to periplasm | 3-Hydroxymorphinan O-Glucuronide [extracellular space] ⇌ 3-Hydroxymorphinan O-Glucuronide [periplasm] | several | - | - | -
3OH_MXN_GLCt2pp: Glucuronate transport in via proton symport 3-Hydroxymorphinan O-Glucuronide, periplasmatic | 3-Hydroxymorphinan O-Glucuronide [periplasm] + H+ [periplasm] → 3-Hydroxymorphinan O-Glucuronide [cytosol] + H+ [cytosol] | several | - | - | -
3OH_MXNtepp: beta-glucuronidase reaction product export 3-Hydroxymorphinan, periplasmatic | 3-Hydroxymorphinan [cytosol] → 3-Hydroxymorphinan [periplasm] | several | - | - | -
3OH_MXNtex: 3-Hydroxymorphinan diffusion extracellular to periplasm | 3-Hydroxymorphinan [extracellular space] ⇌ 3-Hydroxymorphinan [periplasm] | several | - | - | -
4ABUTtex: 4-Aminobutanoate diffusion extracellular to periplasm | 4-Aminobutanoate [extracellular space] ⇌ 4-Aminobutanoate [periplasm] | several | - | - | -
ABUTt2rpp: Transport of 4-Aminobutyrate  via Proton Symport, Reversible, periplasmatic | 4-Aminobutanoate [periplasm] + H+ [periplasm] ⇌ 4-Aminobutanoate [cytosol] + H+ [cytosol] | several | - | - | -
4ABZtex: 4-Aminobenzoate diffusion extracellular to periplasm | 4-Aminobenzoate [extracellular space] ⇌ 4-Aminobenzoate [periplasm] | several | - | - | -
4ABZt2pp: 4-aminobenzoic acid transport via proton symport, periplasmatic | 4-Aminobenzoate [periplasm] + H+ [periplasm] → 4-Aminobenzoate [cytosol] + H+ [cytosol] | several | - | - | -
4DH_TPNO_1GLCtex: 4-Dehydroxytempol 1-O-Glucuronide diffusion extracellular to periplasm | 4-Dehydroxytempol 1-O-Glucuronide [extracellular space] ⇌ 4-Dehydroxytempol 1-O-Glucuronide [periplasm] | several | - | - | -
4DH_TPNO_1GLCt2pp: Glucuronate transport in via proton symport 4-Dehydroxytempol 1-O-Glucuronide, periplasmatic | 4-Dehydroxytempol 1-O-Glucuronide [periplasm] + H+ [periplasm] → 4-Dehydroxytempol 1-O-Glucuronide [cytosol] + H+ [cytosol] | several | - | - | -
4DH_TPNOtepp: beta-glucuronidase reaction product export 4-Dehydroxytempol, periplasmatic | 4-Dehydroxytempol [cytosol] → 4-Dehydroxytempol [periplasm] | several | - | - | -
4DH_TPNOtex: 4-Dehydroxytempol diffusion extracellular to periplasm | 4-Dehydroxytempol [extracellular space] ⇌ 4-Dehydroxytempol [periplasm] | several | - | - | -
4HMDGLUCtex: 4-OH-midazolam-glucuronide diffusion extracellular to periplasm | 4-OH-midazolam-glucuronide [extracellular space] ⇌ 4-OH-midazolam-glucuronide [periplasm] | several | - | - | -
4HMDGLUCt2pp: Glucuronate transport in via proton symport 4-OH-midazolam-glucuronide, periplasmatic | 4-OH-midazolam-glucuronide [periplasm] + H+ [periplasm] → 4-OH-midazolam-glucuronide [cytosol] + H+ [cytosol] | several | - | - | -
4OHMDZtepp: beta-glucuronidase reaction product export 4-OH-midazolam, periplasmatic | 4-OH-midazolam [cytosol] → 4-OH-midazolam [periplasm] | several | - | - | -
4OHMDZtex: 4-OH-midazolam diffusion extracellular to periplasm | 4-OH-midazolam [extracellular space] ⇌ 4-OH-midazolam [periplasm] | several | - | - | -
4OH_DCF_GLCtex: 4-Hydroxydiclofenac Glucuronide diffusion extracellular to periplasm | 4-Hydroxydiclofenac Glucuronide [extracellular space] ⇌ 4-Hydroxydiclofenac Glucuronide [periplasm] | several | - | - | -
4OH_DCF_GLCt2pp: Glucuronate transport in via proton symport 4-Hydroxydiclofenac Glucuronide, periplasmatic | 4-Hydroxydiclofenac Glucuronide [periplasm] + H+ [periplasm] → 4-Hydroxydiclofenac Glucuronide [cytosol] + H+ [cytosol] | several | - | - | -
4OH_DCFtepp: beta-glucuronidase reaction product export 4-Hydroxydiclofenac, periplasmatic | 4-Hydroxydiclofenac [cytosol] → 4-Hydroxydiclofenac [periplasm] | several | - | - | -
4OH_DCFtex: 4-Hydroxydiclofenac diffusion extracellular to periplasm | 4-Hydroxydiclofenac [extracellular space] ⇌ 4-Hydroxydiclofenac [periplasm] | several | - | - | -
4OH_KP_GLCtex: 4-Hydroxybenzyl Ketoprofen Glucuronide diffusion extracellular to periplasm | 4-Hydroxybenzyl Ketoprofen Glucuronide [extracellular space] ⇌ 4-Hydroxybenzyl Ketoprofen Glucuronide [periplasm] | several | - | - | -
4OH_KP_GLCt2pp: Glucuronate transport in via proton symport 4-Hydroxybenzyl Ketoprofen Glucuronide, periplasmatic | 4-Hydroxybenzyl Ketoprofen Glucuronide [periplasm] + H+ [periplasm] → 4-Hydroxybenzyl Ketoprofen Glucuronide [cytosol] + H+ [cytosol] | several | - | - | -
4OH_KPtepp: beta-glucuronidase reaction product export 4-Hydroxybenzyl Ketoprofen, periplasmatic | 4-Hydroxybenzyl Ketoprofen [cytosol] → 4-Hydroxybenzyl Ketoprofen [periplasm] | several | - | - | -
4OH_KPtex: 4-Hydroxybenzyl Ketoprofen diffusion extracellular to periplasm | 4-Hydroxybenzyl Ketoprofen [extracellular space] ⇌ 4-Hydroxybenzyl Ketoprofen [periplasm] | several | - | - | -
4OH_LEVOLE_GLCtex: 4-Hydroxy Levamisole Glucuronide diffusion extracellular to periplasm | 4-Hydroxy Levamisole Glucuronide [extracellular space] ⇌ 4-Hydroxy Levamisole Glucuronide [periplasm] | several | - | - | -
4OH_LEVOLE_GLCt2pp: Glucuronate transport in via proton symport 4-Hydroxy Levamisole Glucuronide, periplasmatic | 4-Hydroxy Levamisole Glucuronide [periplasm] + H+ [periplasm] → 4-Hydroxy Levamisole Glucuronide [cytosol] + H+ [cytosol] | several | - | - | -
4OH_LEVOLEtepp: beta-glucuronidase reaction product export 4-Hydroxy Levamisole (M1), periplasmatic | 4-Hydroxy Levamisole (M1) [cytosol] → 4-Hydroxy Levamisole (M1) [periplasm] | several | - | - | -
4OH_LEVOLEtex: 4-Hydroxy Levamisole (M1) diffusion extracellular to periplasm | 4-Hydroxy Levamisole (M1) [extracellular space] ⇌ 4-Hydroxy Levamisole (M1) [periplasm] | several | - | - | -
4OH_METH_GLCtex: 4-Hydroxymethamphetamine Glucuronide diffusion extracellular to periplasm | 4-Hydroxymethamphetamine Glucuronide [extracellular space] ⇌ 4-Hydroxymethamphetamine Glucuronide [periplasm] | several | - | - | -
4OH_METH_GLCt2pp: Glucuronate transport in via proton symport 4-Hydroxymethamphetamine Glucuronide, periplasmatic | 4-Hydroxymethamphetamine Glucuronide [periplasm] + H+ [periplasm] → 4-Hydroxymethamphetamine Glucuronide [cytosol] + H+ [cytosol] | several | - | - | -
4OH_METHtepp: beta-glucuronidase reaction product export 4-Hydroxymethamphetamine, periplasmatic | 4-Hydroxymethamphetamine [cytosol] → 4-Hydroxymethamphetamine [periplasm] | several | - | - | -
4OH_METHtex: 4-Hydroxymethamphetamine diffusion extracellular to periplasm | 4-Hydroxymethamphetamine [extracellular space] ⇌ 4-Hydroxymethamphetamine [periplasm] | several | - | - | -
4OH_PROPL_GLCtex: 4-Hydroxypropranolol Glucuronide diffusion extracellular to periplasm | 4-Hydroxypropranolol Glucuronide [extracellular space] ⇌ 4-Hydroxypropranolol Glucuronide [periplasm] | several | - | - | -
4OH_PROPL_GLCt2pp: Glucuronate transport in via proton symport 4-Hydroxypropranolol Glucuronide, periplasmatic | 4-Hydroxypropranolol Glucuronide [periplasm] + H+ [periplasm] → 4-Hydroxypropranolol Glucuronide [cytosol] + H+ [cytosol] | several | - | - | -
4OH_PROPLtepp: beta-glucuronidase reaction product export 4-Hydroxypropanolol, periplasmatic | 4-Hydroxypropanolol [cytosol] → 4-Hydroxypropanolol [periplasm] | several | - | - | -
4OH_PROPLtex: 4-Hydroxypropanolol diffusion extracellular to periplasm | 4-Hydroxypropanolol [extracellular space] ⇌ 4-Hydroxypropanolol [periplasm] | several | - | - | -
4OH_TRZ_GLCtex: 4-Hydroxy Triazolam Glucuronide diffusion extracellular to periplasm | 4-Hydroxy Triazolam Glucuronide [extracellular space] ⇌ 4-Hydroxy Triazolam Glucuronide [periplasm] | several | - | - | -
4OH_TRZ_GLCt2pp: Glucuronate transport in via proton symport 4-Hydroxy Triazolam Glucuronide, periplasmatic | 4-Hydroxy Triazolam Glucuronide [periplasm] + H+ [periplasm] → 4-Hydroxy Triazolam Glucuronide [cytosol] + H+ [cytosol] | several | - | - | -
4OH_TRZtepp: beta-glucuronidase reaction product export 4-Hydroxytriazolam, periplasmatic | 4-Hydroxytriazolam [cytosol] → 4-Hydroxytriazolam [periplasm] | several | - | - | -
4OH_TRZtex: 4-Hydroxytriazolam diffusion extracellular to periplasm | 4-Hydroxytriazolam [extracellular space] ⇌ 4-Hydroxytriazolam [periplasm] | several | - | - | -
4OH_VCZ_GLCtex: 4-Hydroxyvoriconazole Glucuronide diffusion extracellular to periplasm | 4-Hydroxyvoriconazole Glucuronide [extracellular space] ⇌ 4-Hydroxyvoriconazole Glucuronide [periplasm] | several | - | - | -
4OH_VCZ_GLCt2pp: Glucuronate transport in via proton symport 4-Hydroxyvoriconazole Glucuronide, periplasmatic | 4-Hydroxyvoriconazole Glucuronide [periplasm] + H+ [periplasm] → 4-Hydroxyvoriconazole Glucuronide [cytosol] + H+ [cytosol] | several | - | - | -
4OH_VCZtepp: beta-glucuronidase reaction product export 4-Hydroxyvoriconazole, periplasmatic | 4-Hydroxyvoriconazole [cytosol] → 4-Hydroxyvoriconazole [periplasm] | several | - | - | -
4OH_VCZtex: 4-Hydroxyvoriconazole diffusion extracellular to periplasm | 4-Hydroxyvoriconazole [extracellular space] ⇌ 4-Hydroxyvoriconazole [periplasm] | several | - | - | -
5ASAtex: 5-aminosalicylic acid (Mesalamine) diffusion extracellular to periplasm | 5-Aminosalicylic Acid (Mesalamine) [extracellular space] ⇌ 5-Aminosalicylic Acid (Mesalamine) [periplasm] | several | - | - | -
5ASAppp: 5-aminosalicylic acid permease, periplasmatic | 5-Aminosalicylic Acid (Mesalamine) [periplasm] ⇌ 5-Aminosalicylic Acid (Mesalamine) [cytosol] | several | - | - | -
5FURAtex: 5-Fluorouracil diffusion extracellular to periplasm | 5-Fluorouracil [extracellular space] ⇌ 5-Fluorouracil [periplasm] | several | - | - | -
5FURAtpp: 5-Fluorouracil transport via Faciliated Diffusion, periplasmatic | 5-Fluorouracil [periplasm] ⇌ 5-Fluorouracil [cytosol] | several | - | - | -
5MTHFtex: 5-Methyltetrahydrofolate diffusion extracellular to periplasm | 5-Methyltetrahydrofolate [extracellular space] ⇌ 5-Methyltetrahydrofolate [periplasm] | several | - | - | -
5OHFVSGLUtex: 5-hydroxy-fluvastatin-glucuronide diffusion extracellular to periplasm | 5-hydroxy-fluvastatin-glucuronide [extracellular space] ⇌ 5-hydroxy-fluvastatin-glucuronide [periplasm] | several | - | - | -
5OHFVSGLUt2pp: Glucuronate transport in via proton symport 5-hydroxy-fluvastatin-glucuronide, periplasmatic | 5-hydroxy-fluvastatin-glucuronide [periplasm] + H+ [periplasm] → 5-hydroxy-fluvastatin-glucuronide [cytosol] + H+ [cytosol] | several | - | - | -
5OHFVStepp: beta-glucuronidase reaction product export 5-hydroxy-fluvastatin, periplasmatic | 5-hydroxy-fluvastatin [cytosol] → 5-hydroxy-fluvastatin [periplasm] | several | - | - | -
5OHFVStex: 5-hydroxy-fluvastatin diffusion extracellular to periplasm | 5-hydroxy-fluvastatin [extracellular space] ⇌ 5-hydroxy-fluvastatin [periplasm] | several | - | - | -
5OH_SULFP_GLCtex: 5-Hydroxy-Sulfapyridine-O-Glucuronide diffusion extracellular to periplasm | 5-Hydroxy-Sulfapyridine-O-Glucuronide [extracellular space] ⇌ 5-Hydroxy-Sulfapyridine-O-Glucuronide [periplasm] | several | - | - | -
5OH_SULFP_GLCt2pp: Glucuronate transport in via proton symport 5-Hydroxy-Sulfapyridine-O-Glucuronide, periplasmatic | 5-Hydroxy-Sulfapyridine-O-Glucuronide [periplasm] + H+ [periplasm] → 5-Hydroxy-Sulfapyridine-O-Glucuronide [cytosol] + H+ [cytosol] | several | - | - | -
5OH_SULFPtepp: beta-glucuronidase reaction product export 5-Hydroxy-Sulfapyridine, periplasmatic | 5-Hydroxy-Sulfapyridine [cytosol] → 5-Hydroxy-Sulfapyridine [periplasm] | several | - | - | -
5OH_SULFPtex: 5-Hydroxy-Sulfapyridine diffusion extracellular to periplasm | 5-Hydroxy-Sulfapyridine [extracellular space] ⇌ 5-Hydroxy-Sulfapyridine [periplasm] | several | - | - | -
6BHGLZGLCtex: 6-beta-OH-gliclazide-glucuronide diffusion extracellular to periplasm | 6-beta-OH-gliclazide-glucuronide [extracellular space] ⇌ 6-beta-OH-gliclazide-glucuronide [periplasm] | several | - | - | -
6BHGLZGLCt2pp: Glucuronate transport in via proton symport 6-beta-OH-gliclazide-glucuronide, periplasmatic | 6-beta-OH-gliclazide-glucuronide [periplasm] + H+ [periplasm] → 6-beta-OH-gliclazide-glucuronide [cytosol] + H+ [cytosol] | several | - | - | -
6BHGLZtepp: beta-glucuronidase reaction product export 6-beta-OH-gliclazide, periplasmatic | 6-beta-OH-gliclazide [cytosol] → 6-beta-OH-gliclazide [periplasm] | several | - | - | -
6BHGLZtex: 6-beta-OH-gliclazide diffusion extracellular to periplasm | 6-beta-OH-gliclazide [extracellular space] ⇌ 6-beta-OH-gliclazide [periplasm] | several | - | - | -
6OHFVSGLUtex: 6-hydroxy-fluvastatin-glucuronide diffusion extracellular to periplasm | 6-hydroxy-fluvastatin-glucuronide [extracellular space] ⇌ 6-hydroxy-fluvastatin-glucuronide [periplasm] | several | - | - | -
6OHFVSGLUt2pp: Glucuronate transport in via proton symport 6-hydroxy-fluvastatin-glucuronide, periplasmatic | 6-hydroxy-fluvastatin-glucuronide [periplasm] + H+ [periplasm] → 6-hydroxy-fluvastatin-glucuronide [cytosol] + H+ [cytosol] | several | - | - | -
6OHFVStepp: beta-glucuronidase reaction product export 6-hydroxy-fluvastatin, periplasmatic | 6-hydroxy-fluvastatin [cytosol] → 6-hydroxy-fluvastatin [periplasm] | several | - | - | -
6OHFVStex: 6-hydroxy-fluvastatin diffusion extracellular to periplasm | 6-hydroxy-fluvastatin [extracellular space] ⇌ 6-hydroxy-fluvastatin [periplasm] | several | - | - | -
7A_CZPtex: 7-Aminoclonazepam diffusion extracellular to periplasm | 7-Aminoclonazepam [extracellular space] ⇌ 7-Aminoclonazepam [periplasm] | several | - | - | -
7BHGLZGLCtex: 7-beta-OH-gliclazide-glucuronide diffusion extracellular to periplasm | 7-beta-OH-gliclazide-glucuronide [extracellular space] ⇌ 7-beta-OH-gliclazide-glucuronide [periplasm] | several | - | - | -
7BHGLZGLCt2pp: Glucuronate transport in via proton symport (in),7-beta-OH-gliclazide-glucuronide, periplasmatic | 7-beta-OH-gliclazide-glucuronide [periplasm] + H+ [periplasm] → 7-beta-OH-gliclazide-glucuronide [cytosol] + H+ [cytosol] | several | - | - | -
7BHGLZtepp: beta-glucuronidase reaction product export,7-beta-OH-gliclazide, periplasmatic | 7-beta-OH-gliclazide [cytosol] → 7-beta-OH-gliclazide [periplasm] | several | - | - | -
7BHGLZtex: 7-beta-OH-gliclazide diffusion extracellular to periplasm | 7-beta-OH-gliclazide [extracellular space] ⇌ 7-beta-OH-gliclazide [periplasm] | several | - | - | -
7DHCDCHOLtex: 7-Dehydrochenodeoxycholate diffusion extracellular to periplasm | 7-Dehydrochenodeoxycholate [extracellular space] ⇌ 7-Dehydrochenodeoxycholate [periplasm] | several | - | - | -
7OCHOLATEtex: 3alpha,12alpha-Dihydroxy-7-oxo-5beta-cholanate diffusion extracellular to periplasm | 3alpha,12alpha-Dihydroxy-7-oxo-5beta-cholanate [extracellular space] ⇌ 3alpha,12alpha-Dihydroxy-7-oxo-5beta-cholanate [periplasm] | several | - | - | -
BIACt4pp: Bile acid transport, 7-Dehydrocholate, periplasmatic | 3alpha,12alpha-Dihydroxy-7-oxo-5beta-cholanate [periplasm] + H+ [periplasm] ⇌ 3alpha,12alpha-Dihydroxy-7-oxo-5beta-cholanate [cytosol] + H+ [cytosol] | several | - | - | -
7OH_EFV_GLCtex: 7-hydroxy-Efavirenz Glucuronide diffusion extracellular to periplasm | 7-hydroxy-Efavirenz Glucuronide [extracellular space] ⇌ 7-hydroxy-Efavirenz Glucuronide [periplasm] | several | - | - | -
7OH_EFV_GLCt2pp: Glucuronate transport in via proton symport 7-hydroxy-Efavirenz Glucuronide, periplasmatic | 7-hydroxy-Efavirenz Glucuronide [periplasm] + H+ [periplasm] → 7-hydroxy-Efavirenz Glucuronide [cytosol] + H+ [cytosol] | several | - | - | -
7OH_EFVtepp: beta-glucuronidase reaction product export 7-hydroxy-Efavirenz, periplasmatic | 7-hydroxy-Efavirenz [cytosol] → 7-hydroxy-Efavirenz [periplasm] | several | - | - | -
7OH_EFVtex: 7-hydroxy-Efavirenz diffusion extracellular to periplasm | 7-hydroxy-Efavirenz [extracellular space] ⇌ 7-hydroxy-Efavirenz [periplasm] | several | - | - | -
814DIOH_EFV_GLCtex: 8,14-Dihydroxyefavirenz Glucuronide diffusion extracellular to periplasm | 8,14-Dihydroxyefavirenz Glucuronide [extracellular space] ⇌ 8,14-Dihydroxyefavirenz Glucuronide [periplasm] | several | - | - | -
814DIOH_EFV_GLCt2pp: Glucuronate transport in via proton symport 8 14-Dihydroxyefavirenz Glucuronide, periplasmatic | 8,14-Dihydroxyefavirenz Glucuronide [periplasm] + H+ [periplasm] → 8,14-Dihydroxyefavirenz Glucuronide [cytosol] + H+ [cytosol] | several | - | - | -
814DIOH_EFVtepp: beta-glucuronidase reaction product export 8 14-Dihydroxyefavirenz, periplasmatic | 8,14-Dihydroxyefavirenz [cytosol] → 8,14-Dihydroxyefavirenz [periplasm] | several | - | - | -
814DIOH_EFVtex: 8,14-Dihydroxyefavirenz diffusion extracellular to periplasm | 8,14-Dihydroxyefavirenz [extracellular space] ⇌ 8,14-Dihydroxyefavirenz [periplasm] | several | - | - | -
8OH_EFV_GLCtex: 8-hydroxy-Efavirenz Glucuronide diffusion extracellular to periplasm | 8-hydroxy-Efavirenz Glucuronide [extracellular space] ⇌ 8-hydroxy-Efavirenz Glucuronide [periplasm] | several | - | - | -
8OH_EFV_GLCt2pp: Glucuronate transport in via proton symport 8-hydroxy-Efavirenz Glucuronide, periplasmatic | 8-hydroxy-Efavirenz Glucuronide [periplasm] + H+ [periplasm] → 8-hydroxy-Efavirenz Glucuronide [cytosol] + H+ [cytosol] | several | - | - | -
8OH_EFVtepp: beta-glucuronidase reaction product export 8-hydroxy-Efavirenz, periplasmatic | 8-hydroxy-Efavirenz [cytosol] → 8-hydroxy-Efavirenz [periplasm] | several | - | - | -
8OH_EFVtex: 8-hydroxy-Efavirenz diffusion extracellular to periplasm | 8-hydroxy-Efavirenz [extracellular space] ⇌ 8-hydroxy-Efavirenz [periplasm] | several | - | - | -
AC5ASAppp: N-Acetyl-5-Aminosalicylic Acid permease, periplasmatic | N-Acetyl-5-Aminosalicylic Acid [cytosol] ⇌ N-Acetyl-5-Aminosalicylic Acid [periplasm] | several | - | - | -
AC5ASAtex: N-Acetyl-5-Aminosalicylic Acid diffusion extracellular to periplasm | N-Acetyl-5-Aminosalicylic Acid [extracellular space] ⇌ N-Acetyl-5-Aminosalicylic Acid [periplasm] | several | - | - | -
ACALDtex: acetaldehyde diffusion extracellular to periplasm | Acetaldehyde [extracellular space] ⇌ Acetaldehyde [periplasm] | several | - | - | -
ACALDtpp: Acetaldehyde Reversible Transport, periplasmatic | Acetaldehyde [periplasm] ⇌ Acetaldehyde [cytosol] | several | - | - | -
ACGAMtex: N-acetyl-D-glucosamine diffusion extracellular to periplasm | N-acetyl-D-glucosamine [extracellular space] ⇌ N-acetyl-D-glucosamine [periplasm] | several | - | - | -
ACGAptspp: N-Acetyl-D-glucosamine transport via PEP:Pyr PTS, periplasmatic | N-acetyl-D-glucosamine [periplasm] + Phosphoenolpyruvate [cytosol] → N-acetyl-D-glucosamine 6-phosphate(2-) [cytosol] + Pyruvate [cytosol] | several | - | - | -
ACISNZDppp: N-Acetylisoniazid permease, periplasmatic | N-Acetylisoniazid [cytosol] ⇌ N-Acetylisoniazid [periplasm] | several | - | - | -
ACISNZDtex: N-Acetylisoniazid diffusion extracellular to periplasm | N-Acetylisoniazid [extracellular space] ⇌ N-Acetylisoniazid [periplasm] | several | - | - | -
ACMPGLUtex: Acetaminophen glucuronide diffusion extracellular to periplasm | Acetaminophen glucuronide [extracellular space] ⇌ Acetaminophen glucuronide [periplasm] | several | - | - | -
ACMPGLUt2pp: Glucuronate transport in via proton symport Acetaminophen glucuronide, periplasmatic | Acetaminophen glucuronide [periplasm] + H+ [periplasm] → Acetaminophen glucuronide [cytosol] + H+ [cytosol] | several | - | - | -
ACMP_GLCtex: Acetaminophen Glucuronide diffusion extracellular to periplasm | Acetaminophen Glucuronide [extracellular space] ⇌ Acetaminophen Glucuronide [periplasm] | several | - | - | -
ACMP_GLCt2pp: Glucuronate transport in via proton symport Acetaminophen Glucuronide, periplasmatic | Acetaminophen Glucuronide [periplasm] + H+ [periplasm] → Acetaminophen Glucuronide [cytosol] + H+ [cytosol] | several | - | - | -
ACMPtepp: beta-glucuronidase reaction product export Acetaminophen, periplasmatic | acetaminophen/ paracetamol [cytosol] → acetaminophen/ paracetamol [periplasm] | several | - | - | -
ACMPtex: acetaminophen/ paracetamol diffusion extracellular to periplasm | acetaminophen/ paracetamol [extracellular space] ⇌ acetaminophen/ paracetamol [periplasm] | several | - | - | -
AC_AMN_B_GLY_GLCtex: Acetyl 4-Aminobenzoylglycine Glucuronide diffusion extracellular to periplasm | Acetyl 4-Aminobenzoylglycine Glucuronide [extracellular space] ⇌ Acetyl 4-Aminobenzoylglycine Glucuronide [periplasm] | several | - | - | -
AC_AMN_B_GLY_GLCt2pp: Glucuronate transport in via proton symport Acetyl 4-Aminobenzoylglycine Glucuronide, periplasmatic | Acetyl 4-Aminobenzoylglycine Glucuronide [periplasm] + H+ [periplasm] → Acetyl 4-Aminobenzoylglycine Glucuronide [cytosol] + H+ [cytosol] | several | - | - | -
AC_AMN_B_GLYtepp: beta-glucuronidase reaction product export Acetyl 4-Aminobenzoylglycine, periplasmatic | Acetyl 4-Aminobenzoylglycine [cytosol] → Acetyl 4-Aminobenzoylglycine [periplasm] | several | - | - | -
AC_AMN_B_GLYtex: Acetyl 4-Aminobenzoylglycine diffusion extracellular to periplasm | Acetyl 4-Aminobenzoylglycine [extracellular space] ⇌ Acetyl 4-Aminobenzoylglycine [periplasm] | several | - | - | -
ACtex: acetate diffusion extracellular to periplasm | Acetate [extracellular space] ⇌ Acetate [periplasm] | several | - | - | -
ACtrpp: acetate transporter, periplasmatic | Acetate [periplasm] ⇌ Acetate [cytosol] | several | - | - | -
ADNtex: Adenosine diffusion extracellular to periplasm | Adenosine [extracellular space] ⇌ Adenosine [periplasm] | several | - | - | -
ADNCNT3tcpp: Adenosine Transport Cnt3, periplasmatic | Adenosine [periplasm] + H+ [periplasm] ⇌ Adenosine [cytosol] + H+ [cytosol] | several | - | - | -
ADOCBLtex: Adenosylcobalamin diffusion extracellular to periplasm | Adenosylcobalamin [extracellular space] ⇌ Adenosylcobalamin [periplasm] | several | - | - | -
ADOCBLabcpp: Adenosylcobalamin transport via ABC system, periplasmatic | Adenosylcobalamin [periplasm] + ATP [cytosol] + H2O [cytosol] → Adenosylcobalamin [cytosol] + ADP [cytosol] + H+ [cytosol] + phosphate [cytosol] | several | - | - | -
CBLTDepp: Release of B12 by SIMPle Diffusion, periplasmatic | Adenosylcobalamin [cytosol] → Adenosylcobalamin [periplasm] | several | - | - | -
AKGtex: 2-Oxoglutarate diffusion extracellular to periplasm | 2-Oxoglutarate [extracellular space] ⇌ 2-Oxoglutarate [periplasm] | several | - | - | -
AKGt2rpp: 2-oxoglutarate reversible transport via symport, periplasmatic | 2-Oxoglutarate [periplasm] + H+ [periplasm] ⇌ 2-Oxoglutarate [cytosol] + H+ [cytosol] | several | - | - | -
ALAASPtex: L-alanyl-L-aspartate diffusion extracellular to periplasm | L-alanyl-L-aspartate [extracellular space] ⇌ L-alanyl-L-aspartate [periplasm] | several | - | - | -
ALAASPabcpp: L-alanyl-L-aspartate transport via ABC system, periplasmatic | L-alanyl-L-aspartate [periplasm] + ATP [cytosol] + H2O [cytosol] → ADP [cytosol] + L-alanyl-L-aspartate [cytosol] + H+ [cytosol] + phosphate [cytosol] | several | - | - | -